ATLASmodel_new (apachecolab/GEM-Generation-Pipeline): Reactions with no subsystem (part 271 of 453)
Organism: an organism or community that the file does not name
133845 reactions.

76103. R83277
   D-Ribulose + alpha-D-Glucose 1,6-bisphosphate <=> D-Glucose 1-phosphate + L-Xylulose 1-phosphate

76104. R83484
   Pyridoxine + alpha-Maltose 1-phosphate <=> D-Glucose 1-phosphate + 5'-O-beta-D-Glucosylpyridoxine

76105. R83554
   Pyridoxine + alpha-D-Glucose 1,6-bisphosphate <=> D-Glucose 1-phosphate + Pyridoxine phosphate

76106. R83845
   Amylopectin + Tricalcium phosphate <=> Orthophosphate + D-Glucose 1-phosphate + Glycogen

76107. R83920
   Sphingosine + alpha-Maltose 1-phosphate <=> D-Glucose 1-phosphate + Psychosine

76108. R85003
   all-trans-Undecaprenyl phosphate + alpha-D-Glucose 1,6-bisphosphate <=> D-Glucose 1-phosphate + di-trans,poly-cis-Undecaprenyl diphosphate

76109. R85956
   dAMP + alpha-D-Glucose 1,6-bisphosphate <=> D-Glucose 1-phosphate + dADP

76110. R86203
   dGDP + alpha-D-Glucose 1,6-bisphosphate <=> D-Glucose 1-phosphate + dGTP

76111. R86497
   dGMP + alpha-D-Glucose 1,6-bisphosphate <=> D-Glucose 1-phosphate + dGDP

76112. R86742
   dTDP + alpha-D-Glucose 1,6-bisphosphate <=> D-Glucose 1-phosphate + dTTP

76113. R87033
   dTMP + alpha-D-Glucose 1,6-bisphosphate <=> D-Glucose 1-phosphate + dTDP

76114. R87426
   dUMP + alpha-D-Glucose 1,6-bisphosphate <=> D-Glucose 1-phosphate + dUDP

76115. R87631
   Zeatin + alpha-Maltose 1-phosphate <=> D-Glucose 1-phosphate + O-beta-D-Glucosylzeatin

76116. R87858
   Thiamine + alpha-D-Glucose 1,6-bisphosphate <=> D-Glucose 1-phosphate + Thiamin monophosphate

76117. R88487
   Mannitol + alpha-Maltose 1-phosphate <=> D-Glucose 1-phosphate + Melibiitol

76118. R88917
   Phosphatidate + alpha-D-Glucose 1,6-bisphosphate <=> D-Glucose 1-phosphate + 1,2-Diacyl-sn-glycerol 3-diphosphate

76119. R89130
   (R)-Mevalonate + alpha-D-Glucose 1,6-bisphosphate <=> D-Glucose 1-phosphate + (R)-5-Phosphomevalonate

76120. R89321
   Polysaccharide + Tricalcium phosphate <=> Orthophosphate + D-Glucose 1-phosphate + Cellobiose

76121. R89363
   Polysaccharide + alpha-Maltose 1-phosphate <=> D-Glucose 1-phosphate + Glycogen

76122. R89528
   Double-stranded DNA + alpha-D-Glucose 1,6-bisphosphate <=> DNA + D-Glucose 1-phosphate + 5'-Phospho-DNA

76123. R90043
   trans,trans-Farnesyl diphosphate + alpha-D-Glucose 1,6-bisphosphate <=> D-Glucose 1-phosphate + Farnesyl triphosphate

76124. R90281
   NDP + alpha-D-Glucose 1,6-bisphosphate <=> D-Glucose 1-phosphate + Nucleoside triphosphate

76125. R90717
   Raffinose + Tricalcium phosphate <=> Orthophosphate + Sucrose + D-Glucose 1-phosphate

76126. R90803
   Raffinose + alpha-Maltose 1-phosphate <=> D-Glucose 1-phosphate + Stachyose

76127. R90804
   Raffinose + alpha-Maltose 1-phosphate <=> D-Glucose 1-phosphate + Lychnose

76128. R91304
   (R)-Pantoate + alpha-D-Glucose 1,6-bisphosphate <=> D-Glucose 1-phosphate + (R)-4-Phosphopantoate

76129. R91610
   Pyridoxamine + alpha-D-Glucose 1,6-bisphosphate <=> D-Glucose 1-phosphate + Pyridoxamine phosphate

76130. R91920
   D-Glyceraldehyde + alpha-D-Glucose 1,6-bisphosphate <=> D-Glucose 1-phosphate + D-Glyceraldehyde 3-phosphate

76131. R92118
   Propane-1,2-diol + alpha-D-Glucose 1,6-bisphosphate <=> D-Glucose 1-phosphate + Propane-1,2-diol 1-phosphate

76132. R92770
   beta-D-Galactoside + alpha-Maltose 1-phosphate <=> D-Glucose 1-phosphate + 6-(alpha-D-Mannosyl)-beta-D-mannosyl-R

76133. R93277
   Deoxyribonucleotide + alpha-D-Glucose 1,6-bisphosphate <=> D-Glucose 1-phosphate + Deoxynucleoside diphosphate

76134. R93457
   N-Acetyllactosamine + Tricalcium phosphate <=> Orthophosphate + D-Glucose 1-phosphate + N-Acetyl-D-glucosamine

76135. R94623
   Xanthosine 5'-phosphate + alpha-D-Glucose 1,6-bisphosphate <=> D-Glucose 1-phosphate + XDP

76136. R95011
   2-Deoxy-D-ribose 1-phosphate + alpha-D-Glucose 1,6-bisphosphate <=> D-Glucose 1-phosphate + D-Ribose 1-diphosphate

76137. R95911
   alpha,alpha'-Trehalose 6-phosphate + Tricalcium phosphate <=> Orthophosphate + D-Glucose 6-phosphate + D-Glucose 1-phosphate

76138. R95982
   beta-D-Galactosyl-(1->4)-beta-N-acetyl-D-glucosaminyl-R + Tricalcium phosphate <=> Orthophosphate + D-Glucose 1-phosphate + N-Acetyl-beta-D-glucosaminide

76139. R96158
   dCDP + alpha-D-Glucose 1,6-bisphosphate <=> D-Glucose 1-phosphate + dCTP

76140. R96302
   Panose + Tricalcium phosphate <=> Orthophosphate + D-Glucose 1-phosphate + Cellobiose

76141. R96338
   Laminarin + Tricalcium phosphate <=> Orthophosphate + D-Glucose 1-phosphate + Nigerose

76142. R96701
   Sphinganine + alpha-Maltose 1-phosphate <=> D-Glucose 1-phosphate + D-Glucosyldihydrosphingosine

76143. R97042
   Tropomyosin + alpha-Maltose 1-phosphate <=> D-Glucose 1-phosphate + O-D-Mannosylprotein

76144. R97411
   Prunasin + alpha-Maltose 1-phosphate <=> D-Glucose 1-phosphate + Amygdalin

76145. R97913
   Pantothenate + alpha-D-Glucose 1,6-bisphosphate <=> D-Glucose 1-phosphate + D-4'-Phosphopantothenate

76146. R98174
   Galactomannan + Tricalcium phosphate <=> Orthophosphate + D-Glucose 1-phosphate + Isomaltose

76147. R98175
   Galactomannan + Tricalcium phosphate <=> Orthophosphate + D-Glucose 1-phosphate + Cellobiose

76148. R98773
   Dihydrostreptomycin + alpha-D-Glucose 1,6-bisphosphate <=> D-Glucose 1-phosphate + Dihydrostreptomycin 3'alpha-phosphate

76149. R98975
   Polyprenyl phosphate + alpha-D-Glucose 1,6-bisphosphate <=> D-Glucose 1-phosphate + Geranyl diphosphate

76150. R99264
   Thiamin monophosphate + alpha-D-Glucose 1,6-bisphosphate <=> Thiamin diphosphate + D-Glucose 1-phosphate

76151. R99431
   alpha,alpha-Trehalose + Tricalcium phosphate <=> Orthophosphate + D-Glucose + D-Glucose 1-phosphate

76152. R99556
   Cellobiono-1,5-lactone + Tricalcium phosphate <=> Orthophosphate + D-Glucose 1-phosphate + D-Glucono-1,5-lactone

76153. R99731
   D-Ribose 5-diphosphate + alpha-D-Glucose 1,6-bisphosphate <=> D-Glucose 1-phosphate + Ribose triphosphate

76154. R100567
   (2E,6E)-Farnesol + alpha-D-Glucose 1,6-bisphosphate <=> D-Glucose 1-phosphate + trans,trans-Farnesyl phosphate

76155. R101071
   D-Ribose 1,5-bisphosphate + alpha-D-Glucose 1,6-bisphosphate <=> D-Glucose 1-phosphate + 5-Phospho-alpha-D-ribose 1-diphosphate

76156. R101250
   Orthophosphoric monoester + alpha-D-Glucose 1,6-bisphosphate <=> D-Glucose 1-phosphate + Monoterpenyl diphosphate

76157. R102141
   beta-D-Glucosyl-(1<->1)-ceramide + Tricalcium phosphate <=> Orthophosphate + D-Glucose 1-phosphate + N-Acylsphingosine

76158. R102364
   Phytic acid + alpha-D-Glucose 1,6-bisphosphate <=> D-Glucose 1-phosphate + 1-Diphosinositol pentakisphosphate

76159. R102902
   Dihydrostreptomycin 6-phosphate + alpha-D-Glucose 1,6-bisphosphate <=> D-Glucose 1-phosphate + Dihydrostreptomycin 3'alpha,6-bisphosphate

76160. R103103
   Guanosine 3',5'-bis(diphosphate) + alpha-D-Glucose 1,6-bisphosphate <=> D-Glucose 1-phosphate + Guanosine 3'-diphosphate 5'-triphosphate

76161. R103235
   alpha-D-Glucose 1,6-bisphosphate + 1-Hexadecanoyl-2-(9Z-octadecenoyl)-sn-glycero-3-phosphate <=> D-Glucose 1-phosphate + 1-Hexadecanoyl-2-(9Z-octadecenoyl)-sn-glycero-3-pyrophosphate

76162. R103238
   alpha-D-Glucose 1,6-bisphosphate + trans-Zeatin riboside diphosphate <=> D-Glucose 1-phosphate + trans-Zeatin riboside triphosphate

76163. R103240
   alpha-D-Glucose 1,6-bisphosphate + trans-Zeatin riboside monophosphate <=> D-Glucose 1-phosphate + trans-Zeatin riboside diphosphate

76164. R103243
   alpha-D-Glucose 1,6-bisphosphate + 6-Mercaptopurine ribonucleoside 5'-diphosphate <=> D-Glucose 1-phosphate + 6-Mercaptopurine ribonucleoside triphosphate

76165. R103248
   alpha-D-Glucose 1,6-bisphosphate + Isopentenyladenosine-5'-diphosphate <=> D-Glucose 1-phosphate + Isopentenyladenosine-5'-triphosphate

76166. R103250
   alpha-D-Glucose 1,6-bisphosphate + di-trans,poly-cis-Undecaprenol <=> D-Glucose 1-phosphate + all-trans-Undecaprenyl phosphate

76167. R103252
   alpha-D-Glucose 1,6-bisphosphate + 8-Oxo-dGMP <=> D-Glucose 1-phosphate + 8-Oxo-dGDP

76168. R103254
   alpha-D-Glucose 1,6-bisphosphate + (R)-Mevalonate 3-phosphate <=> D-Glucose 1-phosphate + (R)-Mevalonate 3,5-bisphosphate

76169. R103258
   alpha-D-Glucose 1,6-bisphosphate + 6-Deoxy-6-sulfo-D-fructose <=> D-Glucose 1-phosphate + 6-Deoxy-6-sulfo-D-fructose 1-phosphate

76170. R103260
   alpha-D-Glucose 1,6-bisphosphate + trans,trans-Farnesyl phosphate <=> D-Glucose 1-phosphate + trans,trans-Farnesyl diphosphate

76171. R103262
   alpha-D-Glucose 1,6-bisphosphate + 8-Oxo-dGDP <=> D-Glucose 1-phosphate + 8-Oxo-dGTP

76172. R103264
   alpha-D-Glucose 1,6-bisphosphate + Isopentenyl phosphate <=> D-Glucose 1-phosphate + Isopentenyl diphosphate

76173. R103267
   alpha-D-Glucose 1,6-bisphosphate + Phytyl phosphate <=> D-Glucose 1-phosphate + Phytyl diphosphate

76174. R103272
   alpha-D-Glucose 1,6-bisphosphate + XDP <=> D-Glucose 1-phosphate + XTP

76175. R103274
   alpha-D-Glucose 1,6-bisphosphate + dIDP <=> D-Glucose 1-phosphate + dITP

76176. R103276
   alpha-D-Glucose 1,6-bisphosphate + dUDP <=> D-Glucose 1-phosphate + dUTP

76177. R103278
   alpha-D-Glucose 1,6-bisphosphate + dXDP <=> D-Glucose 1-phosphate + dXTP

76178. R103281
   alpha-D-Glucose 1,6-bisphosphate + 4-Amino-5-hydroxymethyl-2-methylpyrimidine <=> D-Glucose 1-phosphate + 4-Amino-2-methyl-5-phosphomethylpyrimidine

76179. R103285
   alpha-D-Glucose 1,6-bisphosphate + D-Hamamelose <=> D-Glucose 1-phosphate + D-Hamamelose 2(1)-phosphate

76180. R103290
   alpha-D-Glucose 1,6-bisphosphate + Geraniol <=> D-Glucose 1-phosphate + Polyprenyl phosphate

76181. R103292
   alpha-D-Glucose 1,6-bisphosphate + Viomycin <=> D-Glucose 1-phosphate + O-Phosphoviomycin

76182. R103295
   alpha-D-Glucose 1,6-bisphosphate + Phytol <=> D-Glucose 1-phosphate + Phytyl phosphate

76183. R103305
   alpha-D-Glucose 1,6-bisphosphate + N-((R)-Pantothenoyl)-L-cysteine <=> D-Glucose 1-phosphate + (R)-4'-Phosphopantothenoyl-L-cysteine

76184. R103308
   alpha-D-Glucose 1,6-bisphosphate + 2-Carboxy-D-arabinitol <=> D-Glucose 1-phosphate + 2-Carboxy-D-arabinitol 1-phosphate

76185. R103310
   alpha-D-Glucose 1,6-bisphosphate + 5'-Phosphodinucleotide <=> D-Glucose 1-phosphate + Oligonucleotide 5'-diphosphate

76186. R103312
   alpha-D-Glucose 1,6-bisphosphate + (5')ppPur-mRNA <=> D-Glucose 1-phosphate + 5'-Triphospho-[mRNA]

76187. R103318
   alpha-D-Glucose 1,6-bisphosphate + Decaprenol phosphate <=> D-Glucose 1-phosphate + di-trans,poly-cis-Decaprenyl diphosphate

76188. R103330
   alpha-D-Glucose 1,6-bisphosphate + Adenosine tetraphosphate <=> D-Glucose 1-phosphate + Adenosine 5'-pentaphosphate

76189. R103332
   alpha-D-Glucose 1,6-bisphosphate + Deoxy-5-methylcytidylate <=> D-Glucose 1-phosphate + 5-Methyldeoxycytidine diphosphate

76190. R103336
   alpha-D-Glucose 1,6-bisphosphate + Deoxynucleoside diphosphate <=> D-Glucose 1-phosphate + Deoxynucleoside triphosphate

76191. R103341
   alpha-D-Glucose 1,6-bisphosphate + 5-Hydroxymethyldeoxycytidylate <=> D-Glucose 1-phosphate + 2'-Deoxy-5-hydroxymethylcytidine-5'-diphosphate

76192. R103343
   alpha-D-Glucose 1,6-bisphosphate + 7-Methylguanosine 5'-phosphate <=> D-Glucose 1-phosphate + N7-Methylguanosine 5'-diphosphate

76193. R103345
   alpha-D-Glucose 1,6-bisphosphate + 5-(2-Hydroxyethyl)-4-methylthiazole <=> D-Glucose 1-phosphate + 4-Methyl-5-(2-phosphoethyl)thiazole

76194. R103348
   alpha-D-Glucose 1,6-bisphosphate + 4-Amino-2-methyl-5-phosphomethylpyrimidine <=> D-Glucose 1-phosphate + 2-Methyl-4-amino-5-hydroxymethylpyrimidine diphosphate

76195. R103350
   alpha-D-Glucose 1,6-bisphosphate + 6-Thioinosine-5'-monophosphate <=> D-Glucose 1-phosphate + 6-Mercaptopurine ribonucleoside 5'-diphosphate

76196. R103353
   alpha-D-Glucose 1,6-bisphosphate + N6-(delta2-Isopentenyl)-adenosine 5'-monophosphate <=> D-Glucose 1-phosphate + Isopentenyladenosine-5'-diphosphate

76197. R103355
   alpha-D-Glucose 1,6-bisphosphate + Calcium gluconate <=> D-Glucose 1-phosphate + D-Gluconic acid + 6-Phospho-D-gluconate

76198. R103357
   alpha-D-Glucose 1,6-bisphosphate + Tricalcium phosphate <=> Orthophosphate + Diphosphate + D-Glucose 1-phosphate

76199. R103364
   alpha-D-Glucose 1,6-bisphosphate + Hydroxyacetone <=> D-Glucose 1-phosphate + Hydroxyacetone phosphate

76200. R103373
   alpha-D-Glucose 1,6-bisphosphate + 2'-Deoxyinosine 5'-phosphate <=> D-Glucose 1-phosphate + dIDP

76201. R103376
   alpha-D-Glucose 1,6-bisphosphate + Betamethasone <=> D-Glucose 1-phosphate + Dexamethasone sodium phosphate

76202. R103380
   alpha-D-Glucose 1,6-bisphosphate + Trichloroethanol <=> D-Glucose 1-phosphate + Triclofos

76203. R103382
   alpha-D-Glucose 1,6-bisphosphate + 1-Diphosinositol pentakisphosphate <=> D-Glucose 1-phosphate + 1D-myo-Inositol 1,5-bis(diphosphate) 2,3,4,6-tetrakisphosphate

76204. R103384
   alpha-D-Glucose 1,6-bisphosphate + 2'-Deoxy-5-hydroxymethylcytidine-5'-diphosphate <=> D-Glucose 1-phosphate + 2'-Deoxy-5-hydroxymethylcytidine-5'-triphosphate

76205. R103392
   alpha-D-Glucose 1,6-bisphosphate + Valiolone <=> D-Glucose 1-phosphate + 2-epi-5-epi-Valiolone 7-phosphate

76206. R103397
   alpha-D-Glucose 1,6-bisphosphate + Calcium pantothenate <=> D-Glucose 1-phosphate + Pantothenate + D-4'-Phosphopantothenate

76207. R103399
   alpha-D-Glucose 1,6-bisphosphate + Copper gluconate <=> D-Glucose 1-phosphate + D-Gluconic acid + 6-Phospho-D-gluconate

76208. R103401
   alpha-D-Glucose 1,6-bisphosphate + Ferric gluconate <=> D-Glucose 1-phosphate + 2 D-Gluconic acid + 6-Phospho-D-gluconate

76209. R103430
   alpha-D-Galactosyl-(1->3)-1D-myo-inositol + Tricalcium phosphate <=> Orthophosphate + D-Glucose 1-phosphate + myo-Inositol

76210. R105389
   beta-D-Galactosyl-(1->4)-beta-D-glucosyl-(1<->1)-ceramide + Tricalcium phosphate <=> Orthophosphate + D-Glucose 1-phosphate + beta-D-Glucosyl-(1<->1)-ceramide

76211. R106992
   Sorbose + alpha-Maltose 1-phosphate <=> D-Glucose 1-phosphate + Melibiulose

76212. R107399
   Nigerose + Tricalcium phosphate <=> Orthophosphate + D-Glucose + D-Glucose 1-phosphate

76213. R107449
   Nigerose + alpha-Maltose 1-phosphate <=> D-Glucose 1-phosphate + Galactogen

76214. R107860
   Linamarin + alpha-Maltose 1-phosphate <=> D-Glucose 1-phosphate + Linustatin

76215. R107975
   Stachyose + Tricalcium phosphate <=> Orthophosphate + D-Glucose 1-phosphate + Raffinose

76216. R108017
   Stachyose + alpha-Maltose 1-phosphate <=> D-Glucose 1-phosphate + Verbascose

76217. R108401
   Galactogen + Tricalcium phosphate <=> Orthophosphate + D-Glucose 1-phosphate + Isomaltose

76218. R108402
   Galactogen + Tricalcium phosphate <=> Orthophosphate + D-Glucose 1-phosphate + Nigerose

76219. R108453
   Galactogen + alpha-Maltose 1-phosphate <=> D-Glucose 1-phosphate + (1->6)-beta-D-Galactosylgalactogen

76220. R108682
   Palatinose + Tricalcium phosphate <=> Orthophosphate + D-Fructose + D-Glucose 1-phosphate

76221. R108690
   Psychosine + Tricalcium phosphate <=> Orthophosphate + D-Glucose 1-phosphate + Sphingosine

76222. R108979
   Glucomannan + Tricalcium phosphate <=> Orthophosphate + D-Glucose 1-phosphate + Polysaccharide

76223. R109307
   Maltohexaose + Tricalcium phosphate <=> Orthophosphate + D-Glucose 1-phosphate + Cellopentaose

76224. R109342
   Cellotetraose + Tricalcium phosphate <=> Orthophosphate + D-Glucose 1-phosphate + Polysaccharide

76225. R109624
   Dihydrozeatin + alpha-Maltose 1-phosphate <=> D-Glucose 1-phosphate + Dihydrozeatin-O-glucoside

76226. R109811
   Raucaffricine + Tricalcium phosphate <=> Orthophosphate + D-Glucose 1-phosphate + Vomilenine

76227. R110126
   Glucomannan longer by one mannose unit + Tricalcium phosphate <=> Orthophosphate + D-Glucose 1-phosphate + Glucomannan

76228. R110199
   2-Acylglycerol + alpha-Maltose 1-phosphate <=> D-Glucose 1-phosphate + 2-Acyl-3-O-(beta-D-galactosyl)-sn-glycerol

76229. R110443
   Isomaltotriose + Tricalcium phosphate <=> Orthophosphate + D-Glucose 1-phosphate + Isomaltose

76230. R110572
   Methylazoxymethanol + alpha-Maltose 1-phosphate <=> D-Glucose 1-phosphate + Cycasin

76231. R110701
   Glucosylated DNA + Tricalcium phosphate <=> Orthophosphate + DNA + D-Glucose 1-phosphate

76232. R111405
   O-D-Mannosylprotein + Tricalcium phosphate <=> Orthophosphate + D-Glucose 1-phosphate + Tropomyosin

76233. R112485
   1-Alkyl-2-acylglycerol + alpha-Maltose 1-phosphate <=> D-Glucose 1-phosphate + Galactosyl-1-alkyl-2-acylglycerol

76234. R113544
   6-alpha-Maltosylglucose + Tricalcium phosphate <=> Orthophosphate + D-Glucose 1-phosphate + Isomaltose

76235. R127454
   H2O + Phosphomannan mannosephosphate <=> D-Glucose 1-phosphate + Phosphomannan

76236. R127584
   H2O + UDP-N-acetyl-6-(alpha-D-galactose-1-phospho)-alpha-D-glucosamine <=> UDP-N-acetyl-alpha-D-glucosamine|UDP-N-acetyl-D-glucosamine|UDP-N-acetylglucosamine| + D-Glucose 1-phosphate

76237. R127787
   Orthophosphate + D-Glucose 1-phosphate <=> H2O + alpha-D-Glucose 1,6-bisphosphate

76238. R73801
   CDP + alpha-D-Glucose 1,6-bisphosphate <=> CTP + D-Glucose 6-phosphate

76239. R73765
   CDP + D-Fructose 1,6-bisphosphate <=> CTP + D-Fructose 1-phosphate

76240. R73769
   CDP + dTMP <=> CTP + Thymidine

76241. R74006
   Choline + dTMP <=> Thymidine + Choline phosphate

76242. R75072
   D-Ribose + dTDP <=> Thymidine + D-Ribose 5-diphosphate

76243. R75105
   D-Ribose + dTTP <=> Thymidine + Ribose triphosphate

76244. R75283
   IMP + Thymidine <=> Inosine + dTMP

76245. R75228
   IMP + GMP <=> GDP + Inosine

76246. R75229
   IMP + Glycolate <=> Inosine + 2-Phosphoglycolate

76247. R75231
   IMP + D-Glucosamine <=> Inosine + D-Glucosamine 6-phosphate

76248. R75232
   IMP + Deoxyguanosine <=> Inosine + dGMP

76249. R75233
   IMP + trans,trans-Farnesyl diphosphate <=> Inosine + Farnesyl triphosphate

76250. R75662
   dATP + (2E,6E)-Farnesol <=> Deoxyadenosine + Farnesyl triphosphate

76251. R75933
   GMP + trans,trans-Farnesyl diphosphate <=> Guanosine + Farnesyl triphosphate

76252. R77289
   5'-Phosphomononucleotide + trans,trans-Farnesyl diphosphate <=> Nucleoside + Farnesyl triphosphate

76253. R77777
   3'-Phosphooligonucleotide + trans,trans-Farnesyl diphosphate <=> Farnesyl triphosphate + 3'-Phosphopolynucleotide

76254. R77778
   3'-Phosphooligonucleotide + trans,trans-Farnesyl diphosphate <=> RNA + Farnesyl triphosphate

76255. R79620
   3-Phospho-D-glycerate + trans,trans-Farnesyl diphosphate <=> D-Glycerate + Farnesyl triphosphate

76256. R80019
   D-Ribulose 5-phosphate + trans,trans-Farnesyl diphosphate <=> Farnesyl triphosphate + Ribulose

76257. R80377
   Nucleoside triphosphate + (2E,6E)-Farnesol <=> Nucleoside + Farnesyl triphosphate

76258. R80593
   dADP + trans,trans-Farnesyl phosphate <=> Deoxyadenosine + Farnesyl triphosphate

76259. R81226
   dCMP + trans,trans-Farnesyl diphosphate <=> Deoxycytidine + Farnesyl triphosphate

76260. R82994
   dGTP + (2E,6E)-Farnesol <=> Deoxyguanosine + Farnesyl triphosphate

76261. R84838
   6-Phospho-D-gluconate + trans,trans-Farnesyl diphosphate <=> D-Gluconic acid + Farnesyl triphosphate

76262. R85222
   5'-Phosphooligonucleotide + trans,trans-Farnesyl diphosphate <=> 5'-Phospho-DNA + Farnesyl triphosphate

76263. R75552
   IMP + 5'-Phospho-DNA <=> DNA + IDP

76264. R72302
   IDP + Dihydrostreptomycin 6-phosphate <=> ITP + Dihydrostreptomycin

76265. R72309
   IDP + O-Phospho-L-serine <=> L-Serine + ITP

76266. R67716
   CMP + 2,3-Bis-(O-phytanyl)-sn-glycero-1-phospho-L-serine <=> L-Serine + CDP-2,3-bis-(O-phytanyl)-sn-glycerol

76267. R76684
   Diacylglycerol + CDP-2,3-bis-(O-phytanyl)-sn-glycerol <=> CDP-diacylglycerol + 2,3-Di-O-phytanyl-sn-glycerol

76268. R75689
   N-Acetyl-D-glucosamine + 2,3-Bis-(O-phytanyl)-sn-glycerol 1-phosphate <=> N-Acetyl-D-glucosamine 6-phosphate + 2,3-Di-O-phytanyl-sn-glycerol

76269. R75894
   GMP + 2,3-Di-O-phytanyl-sn-glycerol <=> Guanosine + 2,3-Bis-(O-phytanyl)-sn-glycerol 1-phosphate

76270. R76123
   GMP + 2,3-Bis-(O-phytanyl)-sn-glycerol 1-phosphate <=> GDP + 2,3-Di-O-phytanyl-sn-glycerol

76271. R76379
   Glycolate + 2,3-Bis-(O-phytanyl)-sn-glycerol 1-phosphate <=> 2-Phosphoglycolate + 2,3-Di-O-phytanyl-sn-glycerol

76272. R76654
   Diacylglycerol + 2,3-Bis-(O-phytanyl)-sn-glycerol 1-phosphate <=> Phosphatidate + 2,3-Di-O-phytanyl-sn-glycerol

76273. R76686
   Diacylglycerol + 1-Archaetidyl-1D-myo-inositol 3-phosphate <=> 1-Phosphatidyl-1D-myo-inositol 3-phosphate + 2,3-Di-O-phytanyl-sn-glycerol

76274. R77060
   Hydroxypyruvate + 2,3-Bis-(O-phytanyl)-sn-glycerol 1-phosphate <=> 3-Phosphonooxypyruvate + 2,3-Di-O-phytanyl-sn-glycerol

76275. R77252
   5'-Phosphomononucleotide + 2,3-Di-O-phytanyl-sn-glycerol <=> Nucleoside + 2,3-Bis-(O-phytanyl)-sn-glycerol 1-phosphate

76276. R77476
   5'-Phosphomononucleotide + 2,3-Bis-(O-phytanyl)-sn-glycerol 1-phosphate <=> NDP + 2,3-Di-O-phytanyl-sn-glycerol

76277. R77703
   3'-Phosphooligonucleotide + 2,3-Di-O-phytanyl-sn-glycerol <=> 3'-Phosphopolynucleotide + 2,3-Bis-(O-phytanyl)-sn-glycerol 1-phosphate

76278. R77704
   3'-Phosphooligonucleotide + 2,3-Di-O-phytanyl-sn-glycerol <=> RNA + 2,3-Bis-(O-phytanyl)-sn-glycerol 1-phosphate

76279. R78444
   Cellobiose + 2,3-Bis-(O-phytanyl)-sn-glycerol 1-phosphate <=> Maltose 6'-phosphate + 2,3-Di-O-phytanyl-sn-glycerol

76280. R78928
   Ethanolamine + 2,3-Bis-(O-phytanyl)-sn-glycerol 1-phosphate <=> Ethanolamine phosphate + 2,3-Di-O-phytanyl-sn-glycerol

76281. R78939
   Ethanolamine + CDP-2,3-bis-(O-phytanyl)-sn-glycerol <=> CDP-ethanolamine + 2,3-Di-O-phytanyl-sn-glycerol

76282. R78940
   Ethanolamine + 2,3-Bis-(O-phytanyl)-sn-glycero-1-phospho-L-serine <=> L-Serine-phosphoethanolamine + 2,3-Di-O-phytanyl-sn-glycerol

76283. R79226
   N-Acylsphingosine + 2,3-Bis-(O-phytanyl)-sn-glycerol 1-phosphate <=> Ceramide 1-phosphate + 2,3-Di-O-phytanyl-sn-glycerol

76284. R79583
   3-Phospho-D-glycerate + 2,3-Di-O-phytanyl-sn-glycerol <=> D-Glycerate + 2,3-Bis-(O-phytanyl)-sn-glycerol 1-phosphate

76285. R79797
   D-Glucono-1,5-lactone + 2,3-Bis-(O-phytanyl)-sn-glycerol 1-phosphate <=> D-Glucono-1,5-lactone 6-phosphate + 2,3-Di-O-phytanyl-sn-glycerol

76286. R79982
   D-Ribulose 5-phosphate + 2,3-Di-O-phytanyl-sn-glycerol <=> Ribulose + 2,3-Bis-(O-phytanyl)-sn-glycerol 1-phosphate

76287. R80190
   D-Ribulose 5-phosphate + 2,3-Bis-(O-phytanyl)-sn-glycerol 1-phosphate <=> D-Ribulose 1,5-bisphosphate + 2,3-Di-O-phytanyl-sn-glycerol

76288. R75721
   N-Acetyl-D-glucosamine + D-Ribulose 1,5-bisphosphate <=> D-Ribulose 5-phosphate + N-Acetyl-D-glucosamine 6-phosphate

76289. R75505
   IMP + D-Ribulose 5-phosphate <=> IDP + Ribulose

76290. R72316
   IDP + 1D-myo-Inositol 1,3,4,5,6-pentakisphosphate <=> ITP + 1D-myo-Inositol 1,3,4,6-tetrakisphosphate

76291. R71368
   D-Fructose + 1D-myo-Inositol 1,3,4,5,6-pentakisphosphate <=> D-Fructose 1-phosphate + 1D-myo-Inositol 1,3,4,6-tetrakisphosphate

76292. R71371
   D-Fructose + 1D-myo-Inositol 1,3,4,5,6-pentakisphosphate <=> D-Fructose 6-phosphate + 1D-myo-Inositol 1,3,4,6-tetrakisphosphate

76293. R71560
   D-Fructose + 1D-myo-Inositol 1,3,4,6-tetrakisphosphate <=> D-Fructose 1-phosphate + 1D-myo-Inositol 1,3,4-trisphosphate

76294. R71425
   D-Fructose + 1D-myo-Inositol 1,3,4-trisphosphate <=> D-Fructose 6-phosphate + D-myo-Inositol 1,3-bisphosphate

76295. R72348
   IDP + 1D-myo-Inositol 1,3,4-trisphosphate <=> ITP + D-myo-Inositol 1,3-bisphosphate

76296. R72818
   UMP + 1D-myo-Inositol 1,3,4-trisphosphate <=> UDP + D-myo-Inositol 1,3-bisphosphate

76297. R73297
   Dolichyl phosphate + 1D-myo-Inositol 1,3,4-trisphosphate <=> Dolichyl diphosphate + D-myo-Inositol 1,3-bisphosphate

76298. R73840
   CDP + 1D-myo-Inositol 1,3,4-trisphosphate <=> CTP + D-myo-Inositol 1,3-bisphosphate

76299. R74081
   Choline + 1D-myo-Inositol 1,3,4-trisphosphate <=> Choline phosphate + D-myo-Inositol 1,3-bisphosphate

76300. R74350
   Glycerol + 1D-myo-Inositol 1,3,4-trisphosphate <=> sn-Glycerol 3-phosphate + D-myo-Inositol 1,3-bisphosphate

76301. R74521
   Glycerol + 1-Phosphatidyl-1D-myo-inositol 3,5-bisphosphate <=> Phosphatidylglycerol + D-myo-Inositol 1,3-bisphosphate

76302. R74867
   D-Ribose 5-phosphate + 1D-myo-Inositol 1,3,4-trisphosphate <=> D-Ribose 5-diphosphate + D-myo-Inositol 1,3-bisphosphate

76303. R75122
   D-Ribose + 1D-myo-Inositol 1,3,4-trisphosphate <=> D-Ribose 5-phosphate + D-myo-Inositol 1,3-bisphosphate

76304. R74828
   D-Ribose 5-phosphate + O-Phospho-L-serine <=> L-Serine + D-Ribose 5-diphosphate

76305. R68396
   L-Serine + alpha,alpha'-Trehalose 6-phosphate <=> O-Phospho-L-serine + alpha,alpha-Trehalose

76306. R68462
   L-Serine + 5-Fluorodeoxyuridine monophosphate <=> O-Phospho-L-serine + 5-Fluorodeoxyuridine

76307. R68504
   L-Serine + N-Acetyl-O-demethylpuromycin-5'-phosphate <=> O-Phospho-L-serine + N-Acetyl-O-demethylpuromycin

76308. R69586
   D-Fructose 6-phosphate + N-Acetyl-O-demethylpuromycin <=> D-Fructose + N-Acetyl-O-demethylpuromycin-5'-phosphate

76309. R71612
   D-Fructose + N-Acetyl-O-demethylpuromycin-5'-phosphate <=> D-Fructose 1-phosphate + N-Acetyl-O-demethylpuromycin

76310. R72441
   IDP + N-Acetyl-O-demethylpuromycin-5'-phosphate <=> ITP + N-Acetyl-O-demethylpuromycin

76311. R72916
   UMP + N-Acetyl-O-demethylpuromycin-5'-phosphate <=> UDP + N-Acetyl-O-demethylpuromycin

76312. R73133
   Dolichyl phosphate + N-Acetyl-O-demethylpuromycin <=> Dolichol + N-Acetyl-O-demethylpuromycin-5'-phosphate

76313. R73057
   Dolichyl phosphate + 2-Deoxy-D-ribose 1-phosphate <=> Dolichol + D-Ribose 1-diphosphate

76314. R73058
   Dolichyl phosphate + 2-Deoxy-D-ribose 1-phosphate <=> Dolichol + 2-Deoxy-D-ribose 1,5-bisphosphate

76315. R69511
   D-Fructose 6-phosphate + 2-Deoxy-D-ribose 1-phosphate <=> D-Fructose + 2-Deoxy-D-ribose 1,5-bisphosphate

76316. R71549
   D-Fructose + 2-Deoxy-D-ribose 1,5-bisphosphate <=> 2-Deoxy-D-ribose 1-phosphate + D-Fructose 1-phosphate

76317. R69510
   D-Fructose 6-phosphate + 2-Deoxy-D-ribose 1-phosphate <=> D-Fructose + D-Ribose 1-diphosphate

76318. R75300
   IMP + 2-Deoxy-D-ribose 1-phosphate <=> Inosine + D-Ribose 1-diphosphate

76319. R75234
   IMP + NDP <=> Nucleoside triphosphate + Inosine

76320. R73705
   CDP + 5'-Phosphomononucleotide <=> Nucleoside triphosphate + Cytidine

76321. R75022
   5-Phospho-alpha-D-ribose 1-diphosphate + 5'-Phosphomononucleotide <=> D-Ribose 5-phosphate + Nucleoside triphosphate

76322. R74830
   D-Ribose 5-phosphate + 2,3-Bisphospho-D-glycerate <=> 2-Phospho-D-glycerate + D-Ribose 5-diphosphate

76323. R73805
   CDP + 2,3-Bisphospho-D-glycerate <=> CTP + 2-Phospho-D-glycerate

76324. R74042
   Choline + 2,3-Bisphospho-D-glycerate <=> Choline phosphate + 2-Phospho-D-glycerate

76325. R74002
   Choline + D-Fructose 1,6-bisphosphate <=> Choline phosphate + D-Fructose 1-phosphate

76326. R74007
   Choline + dUMP <=> Deoxyuridine + Choline phosphate

76327. R73770
   CDP + dUMP <=> CTP + Deoxyuridine

76328. R75093
   D-Ribose + dUDP <=> Deoxyuridine + D-Ribose 5-diphosphate

76329. R75106
   D-Ribose + dUTP <=> Deoxyuridine + Ribose triphosphate

76330. R74954
   D-Ribose 5-phosphate + 2-Amino-7,8-dihydro-4-hydroxy-6-(diphosphooxymethyl)pteridine <=> 2-Amino-4-hydroxy-6-hydroxymethyl-7,8-dihydropteridine + Ribose triphosphate

76331. R72433
   IDP + 2-Amino-7,8-dihydro-4-hydroxy-6-(diphosphooxymethyl)pteridine <=> 2-Amino-4-hydroxy-6-hydroxymethyl-7,8-dihydropteridine + Inosine 5'-tetraphosphate

76332. R72908
   UMP + 2-Amino-7,8-dihydro-4-hydroxy-6-(diphosphooxymethyl)pteridine <=> UTP + 2-Amino-4-hydroxy-6-hydroxymethyl-7,8-dihydropteridine

76333. R73701
   CDP + 2-Amino-4-hydroxy-6-hydroxymethyl-7,8-dihydropteridine <=> Cytidine + 2-Amino-7,8-dihydro-4-hydroxy-6-(diphosphooxymethyl)pteridine

76334. R75018
   5-Phospho-alpha-D-ribose 1-diphosphate + 2-Amino-4-hydroxy-6-hydroxymethyl-7,8-dihydropteridine <=> D-Ribose 5-phosphate + 2-Amino-7,8-dihydro-4-hydroxy-6-(diphosphooxymethyl)pteridine

76335. R74831
   D-Ribose 5-phosphate + 1-Phosphatidyl-1D-myo-inositol 4-phosphate <=> D-Ribose 5-diphosphate + 1-Phosphatidyl-D-myo-inositol

76336. R74315
   Glycerol + 1-Phosphatidyl-1D-myo-inositol 4-phosphate <=> sn-Glycerol 3-phosphate + 1-Phosphatidyl-D-myo-inositol

76337. R74426
   Glycerol + 1-Phosphatidyl-1D-myo-inositol 3-phosphate <=> sn-Glycerol 3-phosphate + 1-Phosphatidyl-D-myo-inositol

76338. R74939
   D-Ribose 5-phosphate + 1-Phosphatidyl-1D-myo-inositol 3-phosphate <=> D-Ribose 5-diphosphate + 1-Phosphatidyl-D-myo-inositol

76339. R75095
   D-Ribose + 1-Phosphatidyl-1D-myo-inositol 4-phosphate <=> D-Ribose 5-phosphate + 1-Phosphatidyl-D-myo-inositol

76340. R75166
   D-Ribose + 1-Phosphatidyl-1D-myo-inositol 3-phosphate <=> D-Ribose 5-phosphate + 1-Phosphatidyl-D-myo-inositol

76341. R75494
   IMP + 1-Phosphatidyl-1D-myo-inositol 4-phosphate <=> IDP + 1-Phosphatidyl-D-myo-inositol

76342. R72317
   IDP + 1D-myo-Inositol 1,3,4,5,6-pentakisphosphate <=> ITP + 1D-myo-Inositol 3,4,5,6-tetrakisphosphate

76343. R71369
   D-Fructose + 1D-myo-Inositol 1,3,4,5,6-pentakisphosphate <=> D-Fructose 1-phosphate + 1D-myo-Inositol 3,4,5,6-tetrakisphosphate

76344. R71372
   D-Fructose + 1D-myo-Inositol 1,3,4,5,6-pentakisphosphate <=> D-Fructose 6-phosphate + 1D-myo-Inositol 3,4,5,6-tetrakisphosphate

76345. R72328
   IDP + 1D-myo-Inositol 3,4,5,6-tetrakisphosphate <=> ITP + 1D-myo-Inositol 1,3,4-trisphosphate

76346. R71426
   D-Fructose + 1D-myo-Inositol 1,3,4-trisphosphate <=> D-Fructose 6-phosphate + D-myo-Inositol 3,4-bisphosphate

76347. R72349
   IDP + 1D-myo-Inositol 1,3,4-trisphosphate <=> ITP + D-myo-Inositol 3,4-bisphosphate

76348. R72819
   UMP + 1D-myo-Inositol 1,3,4-trisphosphate <=> UDP + D-myo-Inositol 3,4-bisphosphate

76349. R73298
   Dolichyl phosphate + 1D-myo-Inositol 1,3,4-trisphosphate <=> Dolichyl diphosphate + D-myo-Inositol 3,4-bisphosphate

76350. R73841
   CDP + 1D-myo-Inositol 1,3,4-trisphosphate <=> CTP + D-myo-Inositol 3,4-bisphosphate

76351. R74082
   Choline + 1D-myo-Inositol 1,3,4-trisphosphate <=> Choline phosphate + D-myo-Inositol 3,4-bisphosphate

76352. R74351
   Glycerol + 1D-myo-Inositol 1,3,4-trisphosphate <=> sn-Glycerol 3-phosphate + D-myo-Inositol 3,4-bisphosphate

76353. R74438
   Glycerol + 1-Phosphatidyl-D-myo-inositol 4,5-bisphosphate <=> Phosphatidylglycerol + D-myo-Inositol 3,4-bisphosphate

76354. R74868
   D-Ribose 5-phosphate + 1D-myo-Inositol 1,3,4-trisphosphate <=> D-Ribose 5-diphosphate + D-myo-Inositol 3,4-bisphosphate

76355. R75123
   D-Ribose + 1D-myo-Inositol 1,3,4-trisphosphate <=> D-Ribose 5-phosphate + D-myo-Inositol 3,4-bisphosphate

76356. R74834
   D-Ribose 5-phosphate + 1D-myo-Inositol 1,3,4,5,6-pentakisphosphate <=> D-Ribose 5-diphosphate + 1D-myo-Inositol 1,3,4,5-tetrakisphosphate

76357. R72784
   UMP + 1D-myo-Inositol 1,3,4,5,6-pentakisphosphate <=> UDP + 1D-myo-Inositol 1,3,4,5-tetrakisphosphate

76358. R72813
   UMP + 1D-myo-Inositol 1,3,4,5-tetrakisphosphate <=> UDP + 1D-myo-Inositol 1,3,4-trisphosphate

76359. R71561
   D-Fructose + 1D-myo-Inositol 1,3,4,6-tetrakisphosphate <=> D-Fructose 6-phosphate + 1D-myo-Inositol 1,3,4-trisphosphate

76360. R72347
   IDP + 1D-myo-Inositol 1,3,4-trisphosphate <=> ITP + 1D-myo-Inositol 1,4-bisphosphate

76361. R72817
   UMP + 1D-myo-Inositol 1,3,4-trisphosphate <=> UDP + 1D-myo-Inositol 1,4-bisphosphate

76362. R73296
   Dolichyl phosphate + 1D-myo-Inositol 1,3,4-trisphosphate <=> Dolichyl diphosphate + 1D-myo-Inositol 1,4-bisphosphate

76363. R73839
   CDP + 1D-myo-Inositol 1,3,4-trisphosphate <=> CTP + 1D-myo-Inositol 1,4-bisphosphate

76364. R74080
   Choline + 1D-myo-Inositol 1,3,4-trisphosphate <=> Choline phosphate + 1D-myo-Inositol 1,4-bisphosphate

76365. R74349
   Glycerol + 1D-myo-Inositol 1,3,4-trisphosphate <=> sn-Glycerol 3-phosphate + 1D-myo-Inositol 1,4-bisphosphate

76366. R74866
   D-Ribose 5-phosphate + 1D-myo-Inositol 1,3,4-trisphosphate <=> D-Ribose 5-diphosphate + 1D-myo-Inositol 1,4-bisphosphate

76367. R75121
   D-Ribose + 1D-myo-Inositol 1,3,4-trisphosphate <=> D-Ribose 5-phosphate + 1D-myo-Inositol 1,4-bisphosphate

76368. R75535
   IMP + 1D-myo-Inositol 1,3,4-trisphosphate <=> IDP + 1D-myo-Inositol 1,4-bisphosphate

76369. R72320
   IDP + 3'-Phosphooligonucleotide <=> ITP + 3'-Phosphopolynucleotide

76370. R71505
   D-Fructose + 3'-Phosphopolynucleotide <=> tRNA + D-Fructose 6-phosphate

76371. R68655
   tRNA + 3'-Deoxydihydrostreptomycin 6,3''-bis-phosphate <=> RNA + 3'-Deoxydihydrostreptomycin 3''-phosphate

76372. R71575
   D-Fructose + 3'-Deoxydihydrostreptomycin 6,3''-bis-phosphate <=> D-Fructose 1-phosphate + 3'-Deoxydihydrostreptomycin 3''-phosphate

76373. R71577
   D-Fructose + 3'-Deoxydihydrostreptomycin 6,3''-bis-phosphate <=> D-Fructose 6-phosphate + 3'-Deoxydihydrostreptomycin 3''-phosphate

76374. R71578
   D-Fructose + 3'-Deoxydihydrostreptomycin 3''-phosphate <=> D-Fructose 1-phosphate + 3'-Deoxydihydrostreptomycin

76375. R71413
   D-Fructose + 3'-Deoxydihydrostreptomycin 6-phosphate <=> D-Fructose 6-phosphate + 3'-Deoxydihydrostreptomycin

76376. R71579
   D-Fructose + 3'-Deoxydihydrostreptomycin 3''-phosphate <=> D-Fructose 6-phosphate + 3'-Deoxydihydrostreptomycin

76377. R72342
   IDP + 3'-Deoxydihydrostreptomycin 6-phosphate <=> ITP + 3'-Deoxydihydrostreptomycin

76378. R72427
   IDP + 3'-Deoxydihydrostreptomycin 3''-phosphate <=> ITP + 3'-Deoxydihydrostreptomycin

76379. R72812
   UMP + 3'-Deoxydihydrostreptomycin 6-phosphate <=> UDP + 3'-Deoxydihydrostreptomycin

76380. R72899
   UMP + 3'-Deoxydihydrostreptomycin 3''-phosphate <=> UDP + 3'-Deoxydihydrostreptomycin

76381. R73290
   Dolichyl phosphate + 3'-Deoxydihydrostreptomycin 6-phosphate <=> Dolichyl diphosphate + 3'-Deoxydihydrostreptomycin

76382. R73389
   Dolichyl phosphate + 3'-Deoxydihydrostreptomycin 3''-phosphate <=> Dolichyl diphosphate + 3'-Deoxydihydrostreptomycin

76383. R73834
   CDP + 3'-Deoxydihydrostreptomycin 6-phosphate <=> CTP + 3'-Deoxydihydrostreptomycin

76384. R73915
   CDP + 3'-Deoxydihydrostreptomycin 3''-phosphate <=> CTP + 3'-Deoxydihydrostreptomycin

76385. R74075
   Choline + 3'-Deoxydihydrostreptomycin 6-phosphate <=> Choline phosphate + 3'-Deoxydihydrostreptomycin

76386. R74163
   Choline + 3'-Deoxydihydrostreptomycin 3''-phosphate <=> Choline phosphate + 3'-Deoxydihydrostreptomycin

76387. R74345
   Glycerol + 3'-Deoxydihydrostreptomycin 6-phosphate <=> sn-Glycerol 3-phosphate + 3'-Deoxydihydrostreptomycin

76388. R74443
   Glycerol + 3'-Deoxydihydrostreptomycin 3''-phosphate <=> sn-Glycerol 3-phosphate + 3'-Deoxydihydrostreptomycin

76389. R74861
   D-Ribose 5-phosphate + 3'-Deoxydihydrostreptomycin 6-phosphate <=> D-Ribose 5-diphosphate + 3'-Deoxydihydrostreptomycin

76390. R74948
   D-Ribose 5-phosphate + 3'-Deoxydihydrostreptomycin 3''-phosphate <=> D-Ribose 5-diphosphate + 3'-Deoxydihydrostreptomycin

76391. R75118
   D-Ribose + 3'-Deoxydihydrostreptomycin 6-phosphate <=> D-Ribose 5-phosphate + 3'-Deoxydihydrostreptomycin

76392. R74835
   D-Ribose 5-phosphate + 1D-myo-Inositol 1,3,4,5,6-pentakisphosphate <=> D-Ribose 5-diphosphate + 1D-myo-Inositol 1,3,4,6-tetrakisphosphate

76393. R72419
   IDP + 1D-myo-Inositol 1,3,4,6-tetrakisphosphate <=> ITP + 1D-myo-Inositol 1,3,4-trisphosphate

76394. R72797
   UMP + 1D-myo-Inositol 3,4,5,6-tetrakisphosphate <=> UDP + 1D-myo-Inositol 1,3,4-trisphosphate

76395. R72890
   UMP + 1D-myo-Inositol 1,3,4,6-tetrakisphosphate <=> UDP + 1D-myo-Inositol 1,3,4-trisphosphate

76396. R73274
   Dolichyl phosphate + 1D-myo-Inositol 3,4,5,6-tetrakisphosphate <=> Dolichyl diphosphate + 1D-myo-Inositol 1,3,4-trisphosphate

76397. R73291
   Dolichyl phosphate + 1D-myo-Inositol 1,3,4,5-tetrakisphosphate <=> Dolichyl diphosphate + 1D-myo-Inositol 1,3,4-trisphosphate

76398. R73381
   Dolichyl phosphate + 1D-myo-Inositol 1,3,4,6-tetrakisphosphate <=> Dolichyl diphosphate + 1D-myo-Inositol 1,3,4-trisphosphate

76399. R73821
   CDP + 1D-myo-Inositol 3,4,5,6-tetrakisphosphate <=> CTP + 1D-myo-Inositol 1,3,4-trisphosphate

76400. R73835
   CDP + 1D-myo-Inositol 1,3,4,5-tetrakisphosphate <=> CTP + 1D-myo-Inositol 1,3,4-trisphosphate

76401. R73907
   CDP + 1D-myo-Inositol 1,3,4,6-tetrakisphosphate <=> CTP + 1D-myo-Inositol 1,3,4-trisphosphate

76402. R74061
   Choline + 1D-myo-Inositol 3,4,5,6-tetrakisphosphate <=> Choline phosphate + 1D-myo-Inositol 1,3,4-trisphosphate

76403. R74076
   Choline + 1D-myo-Inositol 1,3,4,5-tetrakisphosphate <=> Choline phosphate + 1D-myo-Inositol 1,3,4-trisphosphate

76404. R74154
   Choline + 1D-myo-Inositol 1,3,4,6-tetrakisphosphate <=> Choline phosphate + 1D-myo-Inositol 1,3,4-trisphosphate

76405. R74330
   Glycerol + 1D-myo-Inositol 3,4,5,6-tetrakisphosphate <=> sn-Glycerol 3-phosphate + 1D-myo-Inositol 1,3,4-trisphosphate

76406. R74346
   Glycerol + 1D-myo-Inositol 1,3,4,5-tetrakisphosphate <=> sn-Glycerol 3-phosphate + 1D-myo-Inositol 1,3,4-trisphosphate

76407. R74429
   Glycerol + 1D-myo-Inositol 1,3,4,6-tetrakisphosphate <=> sn-Glycerol 3-phosphate + 1D-myo-Inositol 1,3,4-trisphosphate

76408. R74847
   D-Ribose 5-phosphate + 1D-myo-Inositol 3,4,5,6-tetrakisphosphate <=> D-Ribose 5-diphosphate + 1D-myo-Inositol 1,3,4-trisphosphate

76409. R74862
   D-Ribose 5-phosphate + 1D-myo-Inositol 1,3,4,5-tetrakisphosphate <=> D-Ribose 5-diphosphate + 1D-myo-Inositol 1,3,4-trisphosphate

76410. R74940
   D-Ribose 5-phosphate + 1D-myo-Inositol 1,3,4,6-tetrakisphosphate <=> D-Ribose 5-diphosphate + 1D-myo-Inositol 1,3,4-trisphosphate

76411. R75108
   D-Ribose + 1D-myo-Inositol 3,4,5,6-tetrakisphosphate <=> D-Ribose 5-phosphate + 1D-myo-Inositol 1,3,4-trisphosphate

76412. R75119
   D-Ribose + 1D-myo-Inositol 1,3,4,5-tetrakisphosphate <=> D-Ribose 5-phosphate + 1D-myo-Inositol 1,3,4-trisphosphate

76413. R75167
   D-Ribose + 1D-myo-Inositol 1,3,4,6-tetrakisphosphate <=> D-Ribose 5-phosphate + 1D-myo-Inositol 1,3,4-trisphosphate

76414. R75514
   IMP + 1D-myo-Inositol 3,4,5,6-tetrakisphosphate <=> IDP + 1D-myo-Inositol 1,3,4-trisphosphate

76415. R72321
   IDP + 3'-Phosphooligonucleotide <=> RNA + ITP

76416. R68662
   tRNA + Phosphatidylinositol-3,4,5-trisphosphate <=> RNA + 1-Phosphatidyl-1D-myo-inositol 3,5-bisphosphate

76417. R68672
   tRNA + Nicotinic acid adenine dinucleotide phosphate <=> RNA + Deamino-NAD+

76418. R71377
   D-Fructose + 3'-Phosphooligonucleotide <=> RNA + D-Fructose 6-phosphate

76419. R72790
   UMP + 3'-Phosphooligonucleotide <=> UDP + RNA

76420. R73264
   Dolichyl phosphate + 3'-Phosphooligonucleotide <=> RNA + Dolichyl diphosphate